One subsystem of 1095772.3 (emmamglass/ProbioticsAndWomensHealth), a genome-scale metabolic model of Timonella senegalensis JC301: 3 reactions and 4 genes.
The model file names no subsystems; reactions are grouped by the subsystem or pathway that their identifiers have in BiGG, VMH, KEGG or MetaCyc, so a group may be only a fragment of its pathway.
Identifiers like jde:Jden_1589 are KEGG genes, often of other species, which seem to stand in for this genome's matching genes.

1. D-fructose-6-phosphate D-erythrose-4-phosphate-lyase (adding phosphate, acetyl-phosphate-forming), EC 4.1.2.22
   6-O-phosphonato-beta-D-fructofuranose + Phosphate -> H2O + Acetylphosphate + D-Erythrose4-phosphate  (cytosol)
   Genes: jde:Jden_1589

2. Sedoheptulose 1,7-Bisphosphate D-Glyceraldehyde-3-Phosphate-Lyase, EC 4.1.2.-, 4.1.2.13
   Glycerone-phosphate + D-Erythrose4-phosphate <-> Sedoheptulose 1,7-bisphosphate  (cytosol)
   Genes: oek:FFI11_009410 or ido:I598_2078

3. Transketolase, Putative, EC 2.2.1.1
   D-fructose-6-phosphate + Glyceraldehyde3-phosphate <-> D-Xylulose5-phosphate + D-Erythrose4-phosphate  (cytosol)
   Genes: jde:Jden_1264

Subsystem: Carbon fixation in photosynthetic organisms